One subsystem of Path2Models BMID000000141376, a genome-scale metabolic model of Phenylobacterium zucineum (strain HLK1): 40 reactions and 65 genes.
The model assigns no subsystems; reactions are grouped by the KEGG pathway of their KEGG reaction, so a group may be only a fragment of its pathway. Arrows are two-way because the pipeline did not curate directions.

- CoA + acetoacetyl-CoA(4-) <=> 2 acetyl-CoA(4-) in the intracellular. Acetyl-CoA:acetyl-CoA C-acetyltransferase (EC 2.3.1.16, 2.3.1.9), encoded by PHZ_c0431 or PHZ_c0760 or PHZ_c0793 or PHZ_c1098 or PHZ_c1574 or PHZ_c2007 or PHZ_c2363 or PHZ_c2504 or PHZ_c2525 or PHZ_c3218 or PHZ_c3245.
- dihydrolipoylprotein + acetyl-CoA(4-) <=> CoA + [Dihydrolipoyllysine-residue acetyltransferase] S-acetyldihydrolipoyllysine in the intracellular. acetyl-CoA:enzyme N6-(dihydrolipoyl)lysine S-acetyltransferase (EC 2.3.1.12), encoded by PHZ_c1741 or PHZ_c0073 or PHZ_c1739 or PHZ_c1743 or PHZ_c1744 or PHZ_c2125 or PHZ_c2126 or PHZ_c3337.
- H(+) + [Dihydrolipoyllysine-residue acetyltransferase] S-acetyldihydrolipoyllysine + Thiamine diphosphate <=> 2-Hydroxyethyl-ThPP + Enzyme N6-(lipoyl)lysine in the intracellular. R03270 (EC 1.2.4.1), encoded by PHZ_c0073 or PHZ_c1743 or PHZ_c1744 or PHZ_c2125 or PHZ_c2126 or PHZ_c1739 or PHZ_c1741 or PHZ_c3337.
- H(+) + H(+) + pyruvate + Thiamine diphosphate <=> CO(2) + 2-Hydroxyethyl-ThPP in the intracellular. pyruvate:thiamin diphosphate acetaldehydetransferase (decarboxylating) (EC 1.2.4.1, 2.2.1.6, 4.1.1.1), encoded by PHZ_c0073 or PHZ_c1743 or PHZ_c1744 or PHZ_c2125 or PHZ_c2126 or PHZ_c0567 or PHZ_c0867 or PHZ_c0873 or PHZ_c2135 or PHZ_c1739 or PHZ_c1741 or PHZ_c3337.
- H(+) + oxaloacetate + GTP <=> CO(2) + GDP(2-) + phosphoenolpyruvate in the intracellular. GTP:oxaloacetate carboxy-lyase (adding GTP;phosphoenolpyruvate-forming) (EC 4.1.1.32), encoded by PHZ_c2232 or PHZ_c1154.
- H(+) + CO(2) + phosphoenolpyruvate + IDP <=> ITP(3-) + oxaloacetate in the intracellular. ITP:oxaloacetate carboxy-lyase (adding ITP; phosphoenolpyruvate-forming) (EC 4.1.1.32, 4.1.1.49), encoded by PHZ_c2232 or PHZ_c1154.
- H(+) + NADH(2-) + oxaloacetate <=> NAD(+) + (S)-malate in the intracellular. (S)-malate:NAD+ oxidoreductase (EC 1.1.1.299, 1.1.1.37, 1.1.1.38), encoded by PHZ_c0152.
- H2O + fumarate(2-) <=> (S)-malate in the intracellular. (S)-malate hydro-lyase (fumarate-forming) (EC 4.2.1.2), encoded by PHZ_c0784.
- CO(2) + pyruvate + NADPH <=> NADP(+) + (S)-malate in the intracellular. (S)-Malate:NADP+ oxidoreductase(oxaloacetate-decarboxylating) (EC 1.1.1.38, 1.1.1.39, 1.1.1.40, 4.1.1.3), encoded by PHZ_c3418.
- H2O + acetyl-CoA(4-) + glyoxylate <=> H(+) + CoA + (S)-malate in the intracellular. acetyl-CoA:glyoxylate C-acetyltransferase (thioester-hydrolysing, carboxymethyl-forming) (EC 2.3.3.9, 4.1.3.2), encoded by PHZ_c3212.
- NAD(+) + (S)-malate <=> NADH(2-) + CO(2) + pyruvate in the intracellular. (S)-malate:NAD+ oxidoreductase (decarboxylating) (EC 1.1.1.38, 1.1.1.39, 1.1.1.40, 4.1.1.3), encoded by PHZ_c3418.
- H(+) + oxaloacetate + phosphate <=> CO(2) + H2O + phosphoenolpyruvate in the intracellular. phosphate:oxaloacetate carboxy-lyase (adding phosphate;phosphoenolpyruvate-forming) (EC 4.1.1.31), encoded by PHZ_c1154 or PHZ_c2232.
- H(+) + CO(2) + reduced ferredoxin + acetyl-CoA(4-) <=> CoA + oxidized ferredoxin + pyruvate in the intracellular. pyruvate:ferredoxin 2-oxidoreductase (CoA-acetylating) (EC 1.2.7.-, 1.2.7.1), encoded by PHZ_c0073 or PHZ_c1739 or PHZ_c1741 or PHZ_c1743 or PHZ_c1744 or PHZ_c2125 or PHZ_c2126 or PHZ_c3337 or PHZ_p0134.
- pyruvate + ATP <=> H(+) + ADP + phosphoenolpyruvate in the intracellular. ATP:pyruvate 2-O-phosphotransferase (EC 2.7.1.40), encoded by PHZ_c3254 or PHZ_c1820 or PHZ_c0457 or PHZ_p0195.
- pyruvate + ATP + phosphate <=> H(+) + diphosphate(3-) + AMP + phosphoenolpyruvate in the intracellular. ATP:pyruvate,phosphate phosphotransferase (EC 2.7.9.1), encoded by PHZ_c1366.
- H2O + pyruvate + ATP <=> 2 H(+) + AMP + phosphoenolpyruvate + phosphate in the intracellular. ATP:pyruvate,water phosphotransferase (EC 2.7.9.2), encoded by PHZ_c0457 or PHZ_p0195 or PHZ_c3254.
- pyruvate + ribonucleoside triphosphate <=> ribonucleoside diphosphate + phosphoenolpyruvate in the intracellular. NTP:pyruvate O2-phosphotransferase (EC 2.7.1.40), encoded by PHZ_c3254 or PHZ_c0457 or PHZ_p0195.
- CO(2) + ADP + phosphoenolpyruvate <=> ATP + oxaloacetate in the intracellular. ATP:oxaloacetate carboxy-lyase (transphosphorylating;phosphoenolpyruvate-forming) (EC 4.1.1.49), encoded by PHZ_c1154 or PHZ_c2232.
- pyruvate + (S)-malate <=> (S)-lactate + oxaloacetate in the intracellular. (S)-Lactate:oxaloacetate oxidoreductase (EC 1.1.99.7), encoded by PHZ_c1141.
- 2 H(+) + pyruvate + 2 ferrocytochrome c <=> (S)-lactate + 2 ferricytochrome c in the intracellular. (S)-Lactate:ferricytochrome-c 2-oxidoreductase (EC 1.1.2.3), encoded by PHZ_c1141.
- H(+) + NADH(2-) + pyruvate <=> (S)-lactate + NAD(+) in the intracellular. (S)-Lactate:NAD+ oxidoreductase (EC 1.1.1.27), encoded by PHZ_c1141.
- H2O + acetaldehyde + NAD(+) <=> 2 H(+) + NADH(2-) + acetate in the intracellular. Acetaldehyde:NAD+ oxidoreductase (EC 1.17.1.4, 1.2.1.18, 1.2.1.19, 1.2.1.21, 1.2.1.22, 1.2.1.24, 1.2.1.28, 1.2.1.3, 1.2.1.31, 1.2.1.32, 1.2.1.36, 1.2.1.39, 1.2.1.41, 1.2.1.46, 1.2.1.47, 1.2.1.48, 1.2.1.5, 1.2.1.69, 1.2.1.8, 1.5.1.12), encoded by PHZ_c2117 or PHZ_c2469 or PHZ_c2846 or PHZ_c3046.
- acetyl phosphate(2-) + ADP <=> acetate + ATP in the intracellular. ATP:acetate phosphotransferase (EC 2.7.2.1, 2.7.2.15), encoded by PHZ_p0080 or PHZ_p0204.
- H(+) + acetate + ATP <=> diphosphate(3-) + acetyl AMP in the intracellular. ATP:acetate adenylyltransferase (EC 6.2.1.1), encoded by PHZ_c2824 or PHZ_c3413.
- H(+) + AMP + acetyl-CoA(4-) <=> CoA + acetyl AMP in the intracellular. acetyl adenylate:CoA acetyltransferase (EC 6.2.1.1), encoded by PHZ_c2824 or PHZ_c3413.
- acetyl phosphate(2-) + phosphate <=> diphosphate(3-) + acetate in the intracellular. diphosphate:acetate phosphotransferase (EC 2.7.2.12), encoded by PHZ_p0080 or PHZ_p0204.
- H2O + NADP(+) + acetaldehyde <=> 2 H(+) + acetate + NADPH in the intracellular. Acetaldehyde:NADP+ oxidoreductase (EC 1.2.1.3, 1.2.1.4, 1.2.1.5), encoded by PHZ_c2117 or PHZ_c2469 or PHZ_c2846 or PHZ_c3046.
- H2O + acetyl phosphate(2-) <=> H(+) + acetate + phosphate in the intracellular. Acetyl phosphate phosphohydrolase (EC 3.6.1.7), encoded by PHZ_c0095.
- CoA + acetate + ATP <=> acetyl-CoA(4-) + ADP + phosphate in the intracellular. Acetate:CoA ligase (ADP-forming) (EC 6.2.1.13), encoded by PHZ_c2824 or PHZ_c3413.
- H2O + acetyl-CoA(4-) + 3-methyl-2-oxobutanoate <=> H(+) + CoA + (2S)-2-isopropylmalate(2-) in the intracellular. acetyl-CoA:3-methyl-2-oxobutanoate C-acetyltransferase (thioester-hydrolysing, carboxymethyl-forming) (EC 2.3.3.13, 4.1.3.12), encoded by PHZ_c2289.
- CoA + acetyl phosphate(2-) <=> acetyl-CoA(4-) + phosphate in the intracellular. acetyl-CoA:phosphate acetyltransferase (EC 2.3.1.8), encoded by PHZ_p0081 or PHZ_p0181.
- H(+) + malonyl-CoA(5-) + ADP + phosphate <=> acetyl-CoA(4-) + ATP + bicarbonate in the intracellular. Acetyl-CoA:carbon-dioxide ligase (ADP-forming) (EC 6.4.1.2), encoded by PHZ_c0197 or PHZ_c0748 or PHZ_c1850 or PHZ_c1851.
- CoA + pyruvate <=> acetyl-CoA(4-) + formate in the intracellular. Acetyl-CoA:formate C-acetyltransferase (EC 1.97.1.4, 2.3.1.54), encoded by PHZ_c0073 or PHZ_c1739 or PHZ_c1741 or PHZ_c1743 or PHZ_c1744 or PHZ_c2125 or PHZ_c2126 or PHZ_c3337.
- H(+) + NADH(2-) + Enzyme N6-(lipoyl)lysine <=> dihydrolipoylprotein + NAD(+) in the intracellular. enzyme N6-(dihydrolipoyl)lysine:NAD+ oxidoreductase (EC 1.8.1.4), encoded by PHZ_c1739 or PHZ_c3337 or PHZ_c0160 or PHZ_c0161 or PHZ_c1696 or PHZ_c1697 or PHZ_c0073 or PHZ_c1741 or PHZ_c1743 or PHZ_c1744 or PHZ_c2125 or PHZ_c2126.
- H(+) + NADH(2-) + pyruvate <=> (R)-lactate + NAD(+) in the intracellular. (R)-Lactate:NAD+ oxidoreductase (EC 1.1.1.28), encoded by PHZ_p0157.
- H(+) + (R)-lactate + glutathione <=> (R)-S-lactoylglutathionate(1-) + H2O in the intracellular. (R)-S-Lactoylglutathione hydrolase (EC 3.1.2.6), encoded by PHZ_c0434.
- methylglyoxal + glutathione <=> (R)-S-lactoylglutathionate(1-) in the intracellular. (R)-S-Lactoylglutathione methylglyoxal-lyase (isomerizing) (EC 4.4.1.5), encoded by PHZ_c0382 or PHZ_c1925.
- H(+) + NADH(2-) + methylglyoxal <=> NAD(+) + (R)-lactaldehyde in the intracellular. (R)-Lactaldehyde:NAD+ oxidoreductase (EC 1.1.1.21, 1.1.1.78, 1.1.1.79), encoded by PHZ_c2003.
- H(+) + oxaloacetate + NADPH <=> NADP(+) + (S)-malate in the intracellular. (S)-malate:NADP+ oxidoreductase (EC 1.1.1.299, 1.1.1.82), encoded by PHZ_c0152.
- succinate(2-) + Ubiquinone <=> Ubiquinol + fumarate(2-) in the intracellular. Succinate:ubiquinone oxidoreductase (EC 1.3.5.1), encoded by PHZ_c0210 or PHZ_c0211 or PHZ_c0212 or PHZ_c0213.

Genes: PHZ_c2117, PHZ_c2469, PHZ_c2846, PHZ_c3046, PHZ_c0073, PHZ_c1743, PHZ_c1744, PHZ_c2125, PHZ_c2126, PHZ_c0567, PHZ_c0867, PHZ_c0873, PHZ_c2135, PHZ_c1739, PHZ_c1741, PHZ_c3337, PHZ_c3254, PHZ_c1820, PHZ_c0457, PHZ_p0195, PHZ_c0160, PHZ_c0161, PHZ_c1696, PHZ_c1697, PHZ_c2232, PHZ_c1154, PHZ_c0784, PHZ_c0152, PHZ_c0431, PHZ_c0760, PHZ_c0793, PHZ_c1098, PHZ_c1574, PHZ_c2007, PHZ_c2363, PHZ_c2504, PHZ_c2525, PHZ_c3218, PHZ_c3245, PHZ_c2289, PHZ_p0081, PHZ_p0181, PHZ_p0080, PHZ_p0204, PHZ_c1366, PHZ_c0382, PHZ_c1925, PHZ_p0157, PHZ_c0434, PHZ_c3418, PHZ_c3212, PHZ_c1141, PHZ_c2824, PHZ_c3413, PHZ_c0197, PHZ_c0748, PHZ_c1850, PHZ_c1851, PHZ_c2003, PHZ_c0095, PHZ_p0134, PHZ_c0210, PHZ_c0211, PHZ_c0212, PHZ_c0213

Subsystem: Pyruvate metabolism